Nucleotide metabolism - Erwinia amylovora ATCC 49946
KEGG pathway eay01232
Organism: Erwinia amylovora ATCC 49946 (Prokaryotes > Bacteria > Enterobacteria > Erwinia)
Genes are placed on KEGG's reference pathway by orthology. The organism may not use every step.
Class: Pathway map

[Deoxyribonucleotide biosynthesis, ADP/GDP/CDP/UDP => dATP/dGTP/dCTP/dUTP (module M00053, complete in this genome)]
Step 1: ADP => dADP. dADP + Thioredoxin disulfide + H2O <=> Thioredoxin + ADP (R02017, EC 1.17.4.1). Catalysed by ribonucleoside-diphosphate reductase alpha chain: nrdA (EAM_2266), nrdE (EAM_2596); ribonucleoside-diphosphate reductase beta chain: nrdB (EAM_2267), nrdF (EAM_2597).
Step 2: dADP <=> dATP. ATP + dADP <=> ADP + dATP (R01137, EC 2.7.4.6). Catalysed by nucleoside-diphosphate kinase: ndk (EAM_2479).
Step 3: New starting compound: GDP => dGDP. dGDP + Thioredoxin disulfide + H2O <=> GDP + Thioredoxin (R02019, EC 1.17.4.1). Catalysed by ribonucleoside-diphosphate reductase alpha chain: nrdA, nrdE; ribonucleoside-diphosphate reductase beta chain: nrdB, nrdF.
Step 4: dGDP <=> dGTP. ATP + dGDP <=> ADP + dGTP (R01857, EC 2.7.4.6). Catalysed by nucleoside-diphosphate kinase: ndk.
Step 5: New starting compound: CDP => dCDP. dCDP + Thioredoxin disulfide + H2O <=> Thioredoxin + CDP (R02024, EC 1.17.4.1). Catalysed by ribonucleoside-diphosphate reductase alpha chain: nrdA, nrdE; ribonucleoside-diphosphate reductase beta chain: nrdB, nrdF.
Step 6: dCDP <=> dCTP. ATP + dCDP <=> ADP + dCTP (R02326, EC 2.7.4.6). Catalysed by nucleoside-diphosphate kinase: ndk.
Step 7: New starting compound: UDP <=> dUDP. dUDP + Thioredoxin disulfide + H2O <=> Thioredoxin + UDP (R02018, EC 1.17.4.1). Catalysed by ribonucleoside-diphosphate reductase alpha chain: nrdA, nrdE; ribonucleoside-diphosphate reductase beta chain: nrdB, nrdF.
Step 8: dUDP <=> dUTP. ATP + dUDP <=> ADP + dUTP (R02331, EC 2.7.4.6). Catalysed by nucleoside-diphosphate kinase: ndk.

[Pyrimidine deoxyribonucleotide biosynthesis, UDP => dTTP (module M00938, complete in this genome)]
Step 1: UDP <=> dUDP. Reaction R02018 (nrdA, nrdE, nrdB, nrdF), as in step 7 of module M00053.
Step 2: dUDP <=> dUTP. Reaction R02331 (ndk), as in step 8 of module M00053.
Step 3: dUTP => dUMP. dUTP + H2O <=> dUMP + Diphosphate (R02100, EC 3.6.1.23). Catalysed by dUTP diphosphatase: dut (EAM_0070).
Step 4: dUMP => dTMP. dUMP + 5,10-Methylenetetrahydrofolate <=> Dihydrofolate + dTMP (R02101, EC 2.1.1.45). Catalysed by thymidylate synthase: thyA (EAM_2737).
Step 5: dTMP => dTDP. ATP + dTMP <=> ADP + dTDP (R02094, EC 2.7.4.9). Catalysed by dTMP kinase: tmk (EAM_1463).
Step 6: dTDP <=> dTTP. ATP + dTDP <=> ADP + dTTP (R02093, EC 2.7.4.6). Catalysed by nucleoside-diphosphate kinase: ndk.

[Guanine ribonucleotide biosynthesis, IMP => GDP,GTP (module M00050, complete in this genome)]
Step 1: IMP => Xanthosine 5'-phosphate. IMP + NAD+ + H2O <=> Xanthosine 5'-phosphate + NADH + H+ (R01130, EC 1.1.1.205). Catalysed by IMP dehydrogenase: guaB (EAM_2465).
Step 2: Xanthosine 5'-phosphate => GMP. ATP + Xanthosine 5'-phosphate + Ammonia <=> AMP + Diphosphate + GMP (R01230, EC 6.3.5.2). Catalysed by GMP synthase (glutamine-hydrolysing): guaA (EAM_2464). Alternatively: ATP + Xanthosine 5'-phosphate + L-Glutamine + H2O <=> AMP + Diphosphate + GMP + L-Glutamate (R01231, EC 6.3.5.2). Catalysed by GMP synthase (glutamine-hydrolysing): guaA.
Step 3: GMP <=> GDP. ATP + GMP <=> ADP + GDP (R00332, EC 2.7.4.8). Catalysed by guanylate kinase: gmk (EAM_0045).
Step 4: GDP <=> GTP. ATP + GDP <=> ADP + GTP (R00330, EC 2.7.4.6). Catalysed by nucleoside-diphosphate kinase: ndk.

[Pyrimidine ribonucleotide biosynthesis, UMP => UDP/UTP,CDP/CTP (module M00052, complete in this genome)]
Step 1: UMP <=> UDP. ATP + UMP <=> ADP + UDP (R00158, EC 2.7.4.22). Catalysed by uridylate kinase: pyrH (EAM_0821).
Step 2: UDP <=> UTP. ATP + UDP <=> ADP + UTP (R00156, EC 2.7.4.6). Catalysed by nucleoside-diphosphate kinase: ndk.
Step 3: UTP => CTP. ATP + UTP + Ammonia <=> ADP + Orthophosphate + CTP (R00571, EC 6.3.4.2). Catalysed by CTP synthase: pyrG (EAM_2704). Alternatively: ATP + UTP + L-Glutamine + H2O <=> ADP + Orthophosphate + CTP + L-Glutamate (R00573, EC 6.3.4.2). Catalysed by CTP synthase: pyrG.
Step 4: CTP <=> CDP. ATP + CDP <=> ADP + CTP (R00570, EC 2.7.4.6). Catalysed by nucleoside-diphosphate kinase: ndk.

[Adenine ribonucleotide biosynthesis, IMP => ADP,ATP (module M00049, complete in this genome)]
Step 1: IMP => N6-(1,2-Dicarboxyethyl)-AMP. GTP + IMP + L-Aspartate <=> GDP + Orthophosphate + N6-(1,2-Dicarboxyethyl)-AMP (R01135, EC 6.3.4.4). Catalysed by adenylosuccinate synthase: purA (EAM_0441).
Step 2: N6-(1,2-Dicarboxyethyl)-AMP => AMP. N6-(1,2-Dicarboxyethyl)-AMP <=> Fumarate + AMP (R01083, EC 4.3.2.2). Catalysed by adenylosuccinate lyase: purB (EAM_1515).
Step 3: AMP <=> ADP. ATP + AMP <=> 2 ADP (R00127, EC 2.7.4.3). Catalysed by adenylate kinase: adk (EAM_1033).
Step 4: ADP <=> ATP. ATP + NDP <=> ADP + Nucleoside triphosphate (R00331, EC 2.7.4.6). Catalysed by nucleoside-diphosphate kinase: ndk.

[Adenine ribonucleotide degradation, AMP => Urate (module M00958, partly present)]
Step 1: AMP => IMP. Reaction R00181. No gene is listed for this step.
Step 2: IMP => Inosine. IMP + H2O <=> Inosine + Orthophosphate (R01126, EC 3.1.3.5). Catalysed by 5'-nucleotidase: nagD (EAM_1144); 5'/3'-nucleotidase: surE (EAM_2682); 5'-nucleotidase / UDP-sugar diphosphatase: ushA (EAM_1039).
Step 3: From the substrate of step 1: AMP => Adenosine. AMP + H2O <=> Adenosine + Orthophosphate (R00183, EC 3.1.3.5). Catalysed by 5'-nucleotidase: nagD; 5'/3'-nucleotidase: surE; 5'-nucleotidase / UDP-sugar diphosphatase: ushA.
Step 4: Adenosine => Inosine. Adenosine + H2O <=> Inosine + Ammonia (R01560, EC 3.5.4.4). Catalysed by adenosine deaminase: add (EAM_1703); purine-nucleoside/S-methyl-5'-thioadenosine phosphorylase / adenosine deaminase: EAM_2614.
Step 5: Inosine <=> Hypoxanthine. Inosine + Orthophosphate <=> Hypoxanthine + alpha-D-Ribose 1-phosphate (R01863, EC 2.4.2.1). Catalysed by purine-nucleoside phosphorylase: deoD (EAM_0618); purine-nucleoside/S-methyl-5'-thioadenosine phosphorylase / adenosine deaminase: EAM_2614; purine/pyrimidine-nucleoside phosphorylase: EAM_0938.
Step 6: Hypoxanthine => Xanthine. Reaction R01768 or R01769. No gene is listed for this step.
Step 7: Xanthine => Urate. Reaction R02103 or R02107. No gene is listed for this step.

[Guanine ribonucleotide degradation, GMP => Urate (module M00959, partly present)]
Step 1: GMP => Guanosine. GMP + H2O <=> Guanosine + Orthophosphate (R01227, EC 3.1.3.5). Catalysed by 5'-nucleotidase: nagD; 5'/3'-nucleotidase: surE; 5'-nucleotidase / UDP-sugar diphosphatase: ushA.
Step 2: Guanosine <=> Guanine. Guanosine + Orthophosphate <=> Guanine + alpha-D-Ribose 1-phosphate (R02147, EC 2.4.2.1). Catalysed by purine-nucleoside phosphorylase: deoD; purine-nucleoside/S-methyl-5'-thioadenosine phosphorylase / adenosine deaminase: EAM_2614; purine/pyrimidine-nucleoside phosphorylase: EAM_0938.
Step 3: Guanine => Xanthine. Guanine + H2O <=> Xanthine + Ammonia (R01676, EC 3.5.4.3). Catalysed by guanine deaminase: guaD (EAM_1716).
Step 4: Xanthine => Urate. Reaction R02103 or R02107. No gene is listed for this step.

[Further reactions]
AMP => Adenine. AMP + H2O <=> Adenine + D-Ribose 5-phosphate (R00182, EC 3.2.2.4). Catalysed by AMP nucleosidase: amn (EAM_2118); pyrimidine/purine-5'-nucleotide nucleosidase: EAM_2715.
Adenine <=> AMP. AMP + Diphosphate <=> Adenine + 5-Phospho-alpha-D-ribose 1-diphosphate (R00190, EC 2.4.2.7). Catalysed by adenine phosphoribosyltransferase: apt (EAM_1023).
Hypoxanthine => IMP. IMP + Diphosphate <=> Hypoxanthine + 5-Phospho-alpha-D-ribose 1-diphosphate (R01132, EC 2.4.2.8). Catalysed by hypoxanthine phosphoribosyltransferase: hpt (EAM_0783).
GMP => IMP. IMP + Ammonia + NADP+ <=> GMP + NADPH + H+ (R01134, EC 1.7.1.7). Catalysed by GMP reductase: guaC (EAM_0728).
dGTP => Deoxyguanosine. dGTP + H2O <=> Deoxyguanosine + Triphosphate (R01856, EC 3.1.5.1). Catalysed by dGTPase: dgt (EAM_0813).
dGMP => Deoxyguanosine. dGMP + H2O <=> Deoxyguanosine + Orthophosphate (R01968, EC 3.1.3.5, 3.1.3.89). Catalysed by 5'-nucleotidase: nagD; 5'/3'-nucleotidase: surE; 5'-deoxynucleotidase: yfbR (EAM_2295); 5'-nucleotidase / UDP-sugar diphosphatase: ushA.
Deoxyguanosine <=> Guanine. Deoxyguanosine + Orthophosphate <=> Guanine + 2-Deoxy-D-ribose 1-phosphate (R01969, EC 2.4.2.1). Catalysed by purine-nucleoside phosphorylase: deoD.
Guanine => GMP. GMP + Diphosphate <=> Guanine + 5-Phospho-alpha-D-ribose 1-diphosphate (R01229, EC 2.4.2.22, 2.4.2.8). Catalysed by hypoxanthine phosphoribosyltransferase: hpt; xanthine phosphoribosyltransferase: gpt (EAM_0896).
dGMP <=> dGDP. ATP + dGMP <=> ADP + dGDP (R02090, EC 2.7.4.8). Catalysed by guanylate kinase: gmk.
CMP => Cytosine. CMP + H2O <=> Cytosine + D-Ribose 5-phosphate (R00510, EC 3.2.2.10). Catalysed by pyrimidine/purine-5'-nucleotide nucleosidase: EAM_2715.
Uracil => UMP. UMP + Diphosphate <=> Uracil + 5-Phospho-alpha-D-ribose 1-diphosphate (R00966, EC 2.4.2.9). Catalysed by uracil phosphoribosyltransferase: upp (EAM_2440).
UMP => Uridine. UMP + H2O <=> Uridine + Orthophosphate (R00963, EC 3.1.3.5, 3.1.3.-). Catalysed by 5'-nucleotidase: nagD; 5'/3'-nucleotidase: surE; pyrimidine 5'-nucleotidase: EAM_0569; 5'-nucleotidase / UDP-sugar diphosphatase: ushA.
Uridine => UMP. ATP + Uridine <=> ADP + UMP (R00964, EC 2.7.1.48). Catalysed by uridine kinase: udk (EAM_2178).
UMP => Uracil. UMP + H2O <=> Uracil + D-Ribose 5-phosphate (R12955, EC 3.2.2.10). Catalysed by pyrimidine/purine-5'-nucleotide nucleosidase: EAM_2715.
Uridine => UMP. GTP + Uridine <=> GDP + UMP (R00968, EC 2.7.1.48). Catalysed by uridine kinase: udk.
Uridine <=> Uracil. Uridine + Orthophosphate <=> Uracil + alpha-D-Ribose 1-phosphate (R01876, EC 2.4.2.2, 2.4.2.3). Catalysed by uridine phosphorylase: udp (EAM_0200); purine/pyrimidine-nucleoside phosphorylase: EAM_0938.
CMP => Cytidine. CMP + H2O <=> Cytidine + Orthophosphate (R00511, EC 3.1.3.5, 3.1.3.-). Catalysed by 5'-nucleotidase: nagD; 5'/3'-nucleotidase: surE; pyrimidine 5'-nucleotidase: EAM_0569; 5'-nucleotidase / UDP-sugar diphosphatase: ushA.
Cytidine => CMP. ATP + Cytidine <=> ADP + CMP (R00513, EC 2.7.1.48). Catalysed by uridine kinase: udk.
CMP <=> CDP. ATP + CMP <=> ADP + CDP (R00512, EC 2.7.4.25). Catalysed by CMP/dCMP kinase: cmk (EAM_1339).
Cytidine => CMP. GTP + Cytidine <=> GDP + CMP (R00517, EC 2.7.1.48). Catalysed by uridine kinase: udk.
Cytidine => Uridine. Cytidine + H2O <=> Uridine + Ammonia (R01878, EC 3.5.4.5). Catalysed by cytidine deaminase: cdd (EAM_2202).
Cytidine <=> Cytosine. Cytidine + Orthophosphate <=> Cytosine + alpha-D-Ribose 1-phosphate (R02296, EC 2.4.2.2). Catalysed by purine/pyrimidine-nucleoside phosphorylase: EAM_0938.
dUMP => dUDP. ATP + dUMP <=> ADP + dUDP (R02098, EC 2.7.4.9). Catalysed by dTMP kinase: tmk.
dUMP => Deoxyuridine. dUMP + H2O <=> Deoxyuridine + Orthophosphate (R02102, EC 3.1.3.5, 3.1.3.89, 3.1.3.-). Catalysed by 5'-nucleotidase: nagD; 5'/3'-nucleotidase: surE; 5'-deoxynucleotidase: yfbR; pyrimidine 5'-nucleotidase: EAM_0569; 5'-nucleotidase / UDP-sugar diphosphatase: ushA.
Deoxyuridine => dUMP. ATP + Deoxyuridine <=> ADP + dUMP (R02099, EC 2.7.1.21). Catalysed by thymidine kinase: tdk (EAM_1914).
dCMP => Deoxycytidine. dCMP + H2O <=> Deoxycytidine + Orthophosphate (R01664, EC 3.1.3.5, 3.1.3.89, 3.1.3.-). Catalysed by 5'-nucleotidase: nagD; 5'/3'-nucleotidase: surE; 5'-deoxynucleotidase: yfbR; pyrimidine 5'-nucleotidase: EAM_0569; 5'-nucleotidase / UDP-sugar diphosphatase: ushA.
dCMP <=> dCDP. ATP + dCMP <=> ADP + dCDP (R01665, EC 2.7.4.25). Catalysed by CMP/dCMP kinase: cmk.
Deoxycytidine => Deoxyuridine. Deoxycytidine + H2O <=> Deoxyuridine + Ammonia (R02485, EC 3.5.4.5). Catalysed by cytidine deaminase: cdd.
dCTP => dUTP. dCTP + H2O <=> dUTP + Ammonia (R02325, EC 3.5.4.13). Catalysed by dCTP deaminase: dcd (EAM_2177).
dTMP => Thymidine. dTMP + H2O <=> Thymidine + Orthophosphate (R01569, EC 3.1.3.5, 3.1.3.89, 3.1.3.-). Catalysed by 5'-nucleotidase: nagD; 5'/3'-nucleotidase: surE; 5'-deoxynucleotidase: yfbR; pyrimidine 5'-nucleotidase: EAM_0569; 5'-nucleotidase / UDP-sugar diphosphatase: ushA.
Thymidine => dTMP. ATP + Thymidine <=> ADP + dTMP (R01567, EC 2.7.1.21). Catalysed by thymidine kinase: tdk.
dTMP => Thymine. dTMP + H2O <=> Thymine + 2-Deoxy-D-ribose 1-phosphate (R12956, EC 3.2.2.10). Catalysed by pyrimidine/purine-5'-nucleotide nucleosidase: EAM_2715.
Thymidine <=> Thymine. Thymidine + Orthophosphate <=> Thymine + 2-Deoxy-D-ribose 1-phosphate (R01570, EC 2.4.2.2, 2.4.2.4). Catalysed by thymidine phosphorylase: deoA (EAM_0616); purine/pyrimidine-nucleoside phosphorylase: EAM_0938.
dTTP => dTMP. dTTP + H2O <=> dTMP + Diphosphate (R11323, EC 3.6.1.9, 3.6.1.-). Catalysed by nucleoside triphosphate diphosphatase: mazG (EAM_2705); nucleoside triphosphate pyrophosphatase: EAM_3132.
Inosine <=> IMP. ATP + Inosine <=> ADP + IMP (R01131, EC 2.7.1.73). Catalysed by inosine kinase: gsk (EAM_1035).
Adenosine <=> Adenine. Adenosine + Orthophosphate <=> Adenine + alpha-D-Ribose 1-phosphate (R01561, EC 2.4.2.1). Catalysed by purine-nucleoside phosphorylase: deoD; purine-nucleoside/S-methyl-5'-thioadenosine phosphorylase / adenosine deaminase: EAM_2614; purine/pyrimidine-nucleoside phosphorylase: EAM_0938.
Xanthine => Xanthosine 5'-phosphate. Xanthosine 5'-phosphate + Diphosphate <=> Xanthine + 5-Phospho-alpha-D-ribose 1-diphosphate (R02142, EC 2.4.2.22, 2.4.2.8). Catalysed by hypoxanthine phosphoribosyltransferase: hpt; xanthine phosphoribosyltransferase: gpt.
Xanthosine 5'-phosphate => Xanthosine. Xanthosine 5'-phosphate + H2O <=> Xanthosine + Orthophosphate (R02719, EC 3.1.3.5). Catalysed by 5'-nucleotidase: nagD; 5'/3'-nucleotidase: surE; 5'-nucleotidase / UDP-sugar diphosphatase: ushA.
Xanthosine <=> Xanthine. Xanthosine + Orthophosphate <=> Xanthine + alpha-D-Ribose 1-phosphate (R02297, EC 2.4.2.1). Catalysed by purine-nucleoside phosphorylase: deoD; purine/pyrimidine-nucleoside phosphorylase: EAM_0938.
ATP => AMP. ATP + H2O <=> AMP + Diphosphate (R00087, EC 3.6.1.9). Catalysed by nucleoside triphosphate diphosphatase: mazG.
ATP => dATP. ATP + Formate <=> dATP + CO2 + H2O (R11634, EC 1.1.98.6). Catalysed by ribonucleoside-triphosphate reductase (formate): nrdD (EAM_3059).
GTP => GMP. GTP + H2O <=> GMP + Diphosphate (R00426, EC 3.6.1.9). Catalysed by nucleoside triphosphate diphosphatase: mazG.
GTP => dGTP. GTP + Formate <=> dGTP + CO2 + H2O (R11633, EC 1.1.98.6). Catalysed by ribonucleoside-triphosphate reductase (formate): nrdD.
UTP => UMP. UTP + H2O <=> UMP + Diphosphate (R00662, EC 3.6.1.9, 3.6.1.-). Catalysed by nucleoside triphosphate diphosphatase: mazG; nucleoside triphosphate pyrophosphatase: EAM_3132; UTP pyrophosphatase: EAM_0505.
UTP => dUTP. UTP + Formate <=> dUTP + CO2 + H2O (R11635, EC 1.1.98.6). Catalysed by ribonucleoside-triphosphate reductase (formate): nrdD.
CTP => CMP. CTP + H2O <=> CMP + Diphosphate (R00515, EC 3.6.1.9, 3.6.1.-). Catalysed by nucleoside triphosphate diphosphatase: mazG; nucleoside triphosphate pyrophosphatase: EAM_3132.
CTP => dCTP. CTP + Formate <=> dCTP + CO2 + H2O (R11636, EC 1.1.98.6). Catalysed by ribonucleoside-triphosphate reductase (formate): nrdD.
Guanosine <=> GMP. ATP + Guanosine <=> ADP + GMP (R01228, EC 2.7.1.73). Catalysed by inosine kinase: gsk.
XTP => Xanthosine 5'-phosphate. XTP + H2O <=> Xanthosine 5'-phosphate + Diphosphate (R02720, EC 3.6.1.66). Catalysed by XTP/dITP diphosphohydrolase: EAM_2841.
dIDP <=> dITP. ATP + dIDP <=> ADP + dITP (R03530, EC 2.7.4.6). Catalysed by nucleoside-diphosphate kinase: ndk.
dITP => 2'-Deoxyinosine 5'-phosphate. dITP + H2O <=> 2'-Deoxyinosine 5'-phosphate + Diphosphate (R03531, EC 3.6.1.66). Catalysed by XTP/dITP diphosphohydrolase: EAM_2841.
2'-Deoxyinosine 5'-phosphate => Deoxyinosine. 2'-Deoxyinosine 5'-phosphate + H2O <=> Deoxyinosine + Orthophosphate (R12958, EC 3.1.3.5, 3.1.3.89). Catalysed by 5'-nucleotidase: nagD; 5'/3'-nucleotidase: surE; 5'-deoxynucleotidase: yfbR; 5'-nucleotidase / UDP-sugar diphosphatase: ushA.
Deoxyinosine <=> Hypoxanthine. Deoxyinosine + Orthophosphate <=> Hypoxanthine + 2-Deoxy-D-ribose 1-phosphate (R02748, EC 2.4.2.1). Catalysed by purine-nucleoside phosphorylase: deoD.
XTP => XDP. XTP + H2O <=> XDP + Orthophosphate (R12589, EC 3.6.1.73). Catalysed by inosine/xanthosine triphosphatase: EAM_0635.
ITP => IDP. ITP + H2O <=> IDP + Orthophosphate (R00719, EC 3.6.1.73). Catalysed by inosine/xanthosine triphosphatase: EAM_0635.
IDP <=> ITP. ATP + IDP <=> ADP + ITP (R00722, EC 2.7.4.6). Catalysed by nucleoside-diphosphate kinase: ndk.
dAMP <=> dADP. ATP + dAMP <=> ADP + dADP (R01547, EC 2.7.4.3). Catalysed by adenylate kinase: adk.
dAMP => Deoxyadenosine. dAMP + H2O <=> Deoxyadenosine + Orthophosphate (R02088, EC 3.1.3.5, 3.1.3.89). Catalysed by 5'-nucleotidase: nagD; 5'/3'-nucleotidase: surE; 5'-deoxynucleotidase: yfbR; 5'-nucleotidase / UDP-sugar diphosphatase: ushA.
Deoxyadenosine => Deoxyinosine. Deoxyadenosine + H2O <=> Deoxyinosine + Ammonia (R02556, EC 3.5.4.4). Catalysed by adenosine deaminase: add.
Deoxyadenosine <=> Adenine. Deoxyadenosine + Orthophosphate <=> Adenine + 2-Deoxy-D-ribose 1-phosphate (R02557, EC 2.4.2.1). Catalysed by purine-nucleoside phosphorylase: deoD.

[Modules complete in this genome]
Adenine ribonucleotide biosynthesis, IMP => ADP,ATP (M00049)
Guanine ribonucleotide biosynthesis, IMP => GDP,GTP (M00050)
Pyrimidine ribonucleotide biosynthesis, UMP => UDP/UTP,CDP/CTP (M00052)
Deoxyribonucleotide biosynthesis, ADP/GDP/CDP/UDP => dATP/dGTP/dCTP/dUTP (M00053)
Pyrimidine deoxyribonucleotide biosynthesis, UDP => dTTP (M00938)
